Arginine and proline metabolism in Companilactobacillus heilongjiangensis
Subsystem of Lactobacillus heilongjiangensis DSM 28069 (Tjmoutinho/Lactobacillus), a genome-scale metabolic model of Companilactobacillus heilongjiangensis. It holds 20 reactions and 15 genes.
The model file names no subsystems; reactions are grouped by the subsystem or pathway that their identifiers have in BiGG, VMH, KEGG or MetaCyc, so a group may be only a fragment of its pathway.

1. Creatinine iminohydrolase, EC 3.5.4.1, 3.5.4.21
   H2O + H+ + Creatinine <-> NH3 + N-Methylhydantoin  (cytosol)
   Genes: 1074467_._3_._peg_._2421

2. 1-Pyrroline-4-hydroxy-2-carboxylate aminohydrolase (decyclizing), EC 3.5.4.22
   NH3 + 2,5-Dioxopentanoate -> H2O + H+ + 1-Pyrroline-4-hydroxy-2-carboxylate  (cytosol)
   Genes: 1074467_._3_._peg_._2419

3. gamma-glutamyl-gamma aminobutyric acid dehydrogenase, EC 1.2.1.-
   H2O + NADP + gamma-glutamyl-gamma-butyraldehyde -> NADPH + 2 H+ + gamma-Glutamyl-GABA  (cytosol)
   Genes: 1074467_._3_._peg_._2087

4. L-Arginine iminohydrolase, EC 3.5.3.6
   H2O + L-Arginine -> NH3 + Citrulline  (cytosol)
   Genes: 1074467_._3_._peg_._1963 or 1074467_._3_._peg_._1963

5. N2-Acetyl-L-ornithine:2-oxoglutarate aminotransferase, EC 2.6.1.11
   2-Oxoglutarate + N-Acetylornithine <-> L-Glutamate + 2-Acetamido-5-oxopentanoate  (cytosol)
   Genes: 1074467_._3_._peg_._321

6. ATP:L-glutamate 5-phosphotransferase, EC 2.7.2.11
   ATP + L-Glutamate <-> ADP + L-Glutamyl 5-phosphate  (cytosol)
   Genes: 1074467_._3_._peg_._1787

7. L-glutamate-5-semialdehyde:NADP+ 5-oxidoreductase (phosphorylating), EC 1.2.1.41
   NADPH + H+ + L-Glutamyl 5-phosphate -> NADP + Phosphate + L-Glutamate5-semialdehyde  (cytosol)
   Genes: 1074467_._3_._peg_._1784

8. L-glutamate 5-semialdehyde dehydratase (spontaneous)
   L-Glutamate5-semialdehyde -> H2O + H+ + 1-Pyrroline-5-carboxylate  (cytosol)

9. L-Proline:NADP+ 5-oxidoreductase, EC 1.5.1.2
   NADP + L-Proline <-> NADPH + 2 H+ + 1-Pyrroline-5-carboxylate  (cytosol)
   Genes: 1074467_._3_._peg_._180

10. L-Proline:NAD+ 5-oxidoreductase, EC 1.5.1.2
   NAD + L-Proline <-> NADH + 2 H+ + 1-Pyrroline-5-carboxylate  (cytosol)
   Genes: 1074467_._3_._peg_._180

11. Acetyl-CoA:L-glutamate N-acetyltransferase, EC 2.3.1.1
   Acetyl-CoA + L-Glutamate -> CoA + H+ + N-Acetyl-L-glutamate  (cytosol)
   Genes: 1074467_._3_._peg_._319

12. N2-Acetyl-L-ornithine:L-glutamate N-acetyltransferase, EC 2.3.1.35
   L-Glutamate + N-Acetylornithine <-> Ornithine + N-Acetyl-L-glutamate  (cytosol)
   Genes: 1074467_._3_._peg_._319

13. L-ornithine carboxy-lyase (putrescine-forming), EC 4.1.1.17
   Ornithine + H+ -> CO2 + Putrescine  (cytosol)
   Genes: 1074467_._3_._peg_._1564 or 1074467_._3_._peg_._2081

14. Carbamoyl-phosphate:L-ornithine carbamoyltransferase, EC 2.1.3.3
   Ornithine + Carbamoylphosphate -> Phosphate + H+ + Citrulline  (cytosol)
   Genes: 1074467_._3_._peg_._1962

15. ATP:N-acetyl-L-glutamate 5-phosphotransferase, EC 2.7.2.8
   ATP + N-Acetyl-L-glutamate <-> ADP + n-acetylglutamyl-phosphate  (cytosol)
   Genes: 1074467_._3_._peg_._320 or 1074467_._3_._peg_._320

16. N-acetyl-L-glutamate-5-semialdehyde:NADP+ 5-oxidoreductase (phosphrylating), EC 1.2.1.38
   NADPH + H+ + n-acetylglutamyl-phosphate -> NADP + Phosphate + 2-Acetamido-5-oxopentanoate  (cytosol)
   Genes: 1074467_._3_._peg_._318

17. 4-Guanidinobutanoate amidinohydrolase, EC 3.5.3.7
   H2O + 4-Guanidinobutanoate <-> Urea + GABA  (cytosol)
   Genes: 1074467_._3_._peg_._794

18. 4-aminobutanal:NAD+ 1-oxidoreductase, EC 1.2.1.-, 1.2.1.19, 1.2.1.3
   H2O + NAD + 4-Aminobutanal -> NADH + 2 H+ + GABA  (cytosol)
   Genes: 1074467_._3_._peg_._2087

19. rxn05126, EC 1.2.1.-
   H2O + NAD + gamma-glutamyl-gamma-butyraldehyde -> NADH + 2 H+ + gamma-Glutamyl-GABA  (cytosol)
   Genes: 1074467_._3_._peg_._2087

20. N2-succinyl-L-arginine iminohydrolase (decarboxylating), EC 2.6.1.69, 3.5.3.23
   2 H2O + 2 H+ + N2-Succinyl-L-arginine -> CO2 + 2 NH3 + N2-Succinyl-L-ornithine  (cytosol)
   Genes: 1074467_._3_._peg_._1963